A KEGG organism pathway
Organism: Hymenobacter sp. BT18 (Prokaryotes > Bacteria > Bacteroidota > Hymenobacter)
Projected from a reference pathway through KEGG orthologs, so not all of it need apply to this organism.

[Reactions]
- Hydrogen selenide => Selenophosphoric acid. ATP + Hydrogen selenide + H2O <=> AMP + Selenophosphoric acid + Orthophosphate (R03595, EC 2.7.9.3). Catalysed by selenide, water dikinase: selD (HER32_12765).
- Selenate => Adenylyl selenate. ATP + Selenate <=> Diphosphate + Adenylyl selenate (R04929, EC 2.7.7.4). Catalysed by sulfate adenylyltransferase subunit 1: HER32_18450; sulfate adenylyltransferase subunit 2: cysD (HER32_18455).
- Se-Methyl-L-selenocysteine => Methaneselenol. Se-Methyl-L-selenocysteine + H2O <=> Pyruvate + Ammonia + Methaneselenol (R09366, EC 4.4.1.1). Catalysed by cystathionine gamma-lyase: HER32_02990, HER32_06520.
- Selenohomocysteine => L-Selenomethionine. Selenohomocysteine + 5-Methyltetrahydropteroyltri-L-glutamate <=> L-Selenomethionine + Tetrahydropteroyltri-L-glutamate (R09365, EC 2.1.1.13). Catalysed by 5-methyltetrahydrofolate--homocysteine methyltransferase: metH (HER32_09050).
- L-Selenomethionine => Methaneselenol. L-Selenomethionine + H2O <=> Methaneselenol + Ammonia + 2-Oxobutanoate (R04770, EC 4.4.1.1, 4.4.1.11). Catalysed by cystathionine gamma-lyase: HER32_02990, HER32_06520; methionine-gamma-lyase: HER32_14460.
- L-Selenomethionine => Selenomethionyl-tRNA(Met). ATP + L-Selenomethionine + tRNA(Met) <=> AMP + Diphosphate + Selenomethionyl-tRNA(Met) (R04773, EC 6.1.1.10). Catalysed by methionyl-tRNA synthetase: metG (HER32_14975).
- Selenite => Hydrogen selenide. Hydrogen selenide + 3 NADP+ + 3 H2O <=> Selenite + 3 NADPH + 5 H+ (R03596, EC 1.8.1.9). Catalysed by thioredoxin reductase (NADPH): HER32_10510, trxB (HER32_00365), HER32_06845.
- Methylselenic acid => Methaneselenol. 2 NADPH + 2 H+ + Methylselenic acid <=> 2 NADP+ + 2 H2O + Methaneselenol (R09372, EC 1.8.1.9). Catalysed by thioredoxin reductase (NADPH): HER32_10510, trxB, HER32_06845.

Name of this pathway: Selenocompound metabolism - Hymenobacter sp. BT18
KEGG pathway hrs00450
Class: Metabolism > Metabolism of other amino acids
